Lysine degradation in [Bacteroides] sp. CAG:144 (metagenomic species pangenome msp_0412)
Subsystem of Gut microbiome atlas model msp_0412, a genome-scale metabolic model of [Bacteroides] sp. CAG:144 (metagenomic species pangenome msp_0412). It holds 7 reactions.
The model file names no subsystems; reactions are grouped by the subsystem or pathway that their identifiers have in BiGG, VMH, KEGG or MetaCyc, so a group may be only a fragment of its pathway.

reaction | equation | compartment | EC | gene rule | PMID
rxn02170: L-3-Aminobutyryl-CoA ammonia-lyase | L-3-Aminobutyryl-CoA → NH3 + Crotonyl-CoA | cytosol | 4.3.1.14 | - | -
rxn02350: 4-Trimethylammoniobutanal:NAD+ 1-oxidoreductase | H2O + NAD + 4-Trimethylammoniobutanal → NADH + 2 H+ + gamma-butyrobetaine | cytosol | 1.2.1.3, 1.2.1.47 | - | -
rxn02351: 5,10-Methylenetetrahydrofolate:glycine hydroxymethyltransferase | Glycine + 4-Trimethylammoniobutanal ⇌ 3-Hydroxy-N6,N6,N6-trimethyl-L-lysine | cytosol | 2.1.2.1, 4.1.2.- | - | -
rxn11968: D-Lysine:2-oxocarboxylate aminotransferase | D-Lysine + 2-Oxo acid ⇌ H+ + 2-Oxo-6-aminocaproate + D-Amino acid | cytosol | 2.6.1.21 | - | -
rxn06515 | S-Adenosyl-L-methionine + Protein lysine → S-Adenosyl-homocysteine + H+ + Protein N6-methyl-L-lysine | cytosol | 2.1.1.43, 2.1.1.59, 2.1.1.60 | - | -
rxn06805: S-Adenosyl-L-methionine:cytochrome-c-L-lysine N6-methyltransferase | S-Adenosyl-homocysteine + Protein N6,N6,N6-trimethyl-L-lysine → S-Adenosyl-L-methionine + Protein N6,N6-dimethyl-L-lysine | cytosol | 2.1.1.43, 2.1.1.59, 2.1.1.60 | - | -
rxn06804: S-Adenosyl-L-methionine:cytochrome-c-L-lysine N6-methyltransferase | S-Adenosyl-L-methionine + Protein N6-methyl-L-lysine → S-Adenosyl-homocysteine + H+ + Protein N6,N6-dimethyl-L-lysine | cytosol | 2.1.1.43, 2.1.1.59, 2.1.1.60 | - | -